Path2Models BMID000000142842: Aminoacyl-tRNA biosynthesis
Organism: Thiocystis violascens (strain ATCC 17096 / DSM 198 / 6111)
23 reactions and 26 genes.
The model assigns no subsystems; reactions are grouped by the KEGG pathway of their KEGG reaction, so a group may be only a fragment of its pathway. Arrows are two-way because the pipeline did not curate directions.

- (6S)-5,6,7,8-tetrahydrofolate + N-formylmethionyl-tRNA(fMet) <-> 10-formyltetrahydrofolate(2-) + Met-tRNA(Met) in the intracellular. 10-Formyltetrahydrofolate:L-methionyl-tRNA N-formyltransferase (EC 2.1.2.9), encoded by Thivi_3197.
- H(+) + diphosphate(3-) + AMP + Met-tRNA(Met) <-> ATP + L-methionine zwitterion + tRNA(Met) in the intracellular. L-Methionine:tRNAMet ligase (AMP-forming) (EC 6.1.1.10), encoded by Thivi_3353.
- H(+) + ATP + L-cysteine zwitterion + tRNA(Cys) <-> diphosphate(3-) + AMP + L-cysteinyl-tRNA(Cys) in the intracellular. L-Cysteine:tRNA(Cys) ligase (AMP-forming) (EC 6.1.1.16), encoded by Thivi_2079.
- ATP + L-glutamate + tRNA(Glu) <-> diphosphate(3-) + AMP + L-glutamyl-tRNA(Glu) in the intracellular. L-glutamate:tRNA(Glu) ligase (AMP-forming) (EC 6.1.1.17, 6.1.1.24), encoded by Thivi_3840.
- H2O + ATP + L-glutamine zwitterion + L-glutamyl-tRNA(Glu) <-> 2 H(+) + ADP + L-glutamate + Gln-tRNA(Gln) + phosphate in the intracellular. Glu-tRNA(Gln):L-glutamine amido-ligase(ADP-forming) (EC 6.3.5.7), encoded by Thivi_3434 or Thivi_3824 or Thivi_3825.
- H(+) + diphosphate(3-) + AMP + Gln-tRNA(Gln) <-> ATP + L-glutamine zwitterion + tRNA(Gln) in the intracellular. L-Glutamine:tRNA(Gln) ligase (AMP-forming) (EC 6.1.1.18), encoded by Thivi_2430.
- H2O + ATP + L-glutamine zwitterion + L-aspartyl-tRNA(Asn) <-> 2 H(+) + ADP + L-glutamate + Asn-tRNA(Asn) + phosphate in the intracellular. Asp-tRNA(Asn):L-glutamine amido-ligase (ADP-forming) (EC 6.3.5.6), encoded by Thivi_3434 or Thivi_3824 or Thivi_3825.
- H(+) + diphosphate(3-) + AMP + L-isoleucyl-tRNA(Ile) <-> L-isoleucine zwitterion + ATP + tRNA(Ile) in the intracellular. L-Isoleucine:tRNA(Ile) ligase (AMP-forming) (EC 6.1.1.5), encoded by Thivi_3223.
- H(+) + diphosphate(3-) + AMP + L-histidyl-tRNA(His) <-> L-histidine zwitterion + ATP + tRNA(His) in the intracellular. L-Histidine:tRNA(His) ligase (AMP-forming) (EC 6.1.1.21), encoded by Thivi_2727.
- H(+) + diphosphate(3-) + AMP + L-phenylalanyl-tRNA(Phe) <-> ATP + tRNA(Phe) + L-phenylalanine in the intracellular. L-Phenylalanine:tRNA(Ala) ligase (AMP-forming) (EC 6.1.1.20), encoded by Thivi_1560 or Thivi_1561.
- 2 H(+) + diphosphate(3-) + AMP + Arg-tRNA(Arg) <-> ATP + L-argininium(1+) + tRNA(Arg) in the intracellular. L-Arginine:tRNA(Arg) ligase (AMP-forming) (EC 6.1.1.19), encoded by Thivi_3794.
- H(+) + diphosphate(3-) + AMP + glycyl-tRNA(Gly) <-> glycine + ATP + tRNA(Gly) in the intracellular. glycine:tRNA(Gly) ligase (AMP-forming) (EC 6.1.1.14), encoded by Thivi_2831 or Thivi_2832.
- ATP + L-aspartate(1-) + tRNA(Asp) <-> diphosphate(3-) + AMP + L-aspartyl-tRNA(Asn) in the intracellular. L-Aspartate:tRNA(Asp) ligase (AMP-forming) (EC 6.1.1.12, 6.1.1.23), encoded by Thivi_1027.
- H(+) + diphosphate(3-) + AMP + L-seryl-tRNA(Ser) <-> ATP + L-serine + tRNA(Ser) in the intracellular. L-Serine:tRNA(Ser) ligase (AMP-forming) (EC 6.1.1.11), encoded by Thivi_0925.
- H(+) + ATP + L-serine + tRNA(Sec) <-> diphosphate(3-) + AMP + L-seryl-tRNA(Sec) in the intracellular. L-serine:tRNASec ligase (AMP-forming) (EC 6.1.1.11), encoded by Thivi_0925.
- H(+) + diphosphate(3-) + AMP + L-valyl-tRNA(Val) <-> L-valine zwitterion + ATP + tRNA(Val) in the intracellular. L-Valine:tRNAVal ligase (AMP-forming) (EC 6.1.1.9), encoded by Thivi_3494.
- H(+) + diphosphate(3-) + AMP + Ala-tRNA(Ala) <-> ATP + L-alanine zwitterion + tRNA(Ala) in the intracellular. L-Alanine:tRNA(Ala) ligase (AMP-forming) (EC 6.1.1.7), encoded by Thivi_0744.
- H(+) + ATP + L-lysinium(1+) + MNXM95609 <-> diphosphate(3-) + AMP + L-lysyl-tRNA(Lys) in the intracellular. L-Lysine:tRNALys ligase (AMP-forming) (EC 6.1.1.6), encoded by Thivi_0223 or Thivi_1311.
- H(+) + diphosphate(3-) + AMP + Leu-tRNA(Leu) <-> L-leucine zwitterion + ATP + tRNA(Leu) in the intracellular. L-Leucine:tRNA(Leu) ligase (AMP-forming) (EC 6.1.1.4), encoded by Thivi_0986.
- H(+) + diphosphate(3-) + AMP + L-threonyl-tRNA(Thr) <-> L-threonine zwitterion + ATP + tRNA(Thr) in the intracellular. L-Threonine:tRNA(Thr) ligase (AMP-forming) (EC 6.1.1.3), encoded by Thivi_1565.
- H(+) + diphosphate(3-) + AMP + L-tryptophyl-tRNA(Trp) <-> ATP + tRNA(Trp) + L-tryptophan zwitterion in the intracellular. L-Tryptophan -tRNA(Trp) ligase (AMP-forming) (EC 6.1.1.2), encoded by Thivi_1149.
- H(+) + diphosphate(3-) + AMP + L-tyrosyl-tRNA(Tyr) <-> ATP + L-tyrosine zwitterion + tRNA(Tyr) in the intracellular. L-Tyrosine:tRNA(Tyr) ligase (AMP-forming) (EC 6.1.1.1), encoded by Thivi_3085.
- H(+) + diphosphate(3-) + AMP + L-prolyl-tRNA(Pro) <-> L-proline + ATP + tRNA(Pro) in the intracellular. L-proline:tRNA(Pro) ligase (AMP-forming) (EC 6.1.1.15), encoded by Thivi_1006.